Pantothenate and CoA biosynthesis in Lacticaseibacillus casei
Subsystem of Lactobacillus casei Lpc-37 (Tjmoutinho/Lactobacillus), a genome-scale metabolic model of Lacticaseibacillus casei. It holds 11 reactions and 7 genes.
The model file names no subsystems; reactions are grouped by the subsystem or pathway that their identifiers have in BiGG, VMH, KEGG or MetaCyc, so a group may be only a fragment of its pathway.

- CoA + apo-ACP ⇌ Adenosine 3-5-bisphosphate + ACP in the cytosol. CoA:apo-[acyl-carrier-protein] pantetheinephosphotransferase (EC 2.7.8.-, 2.7.8.7), encoded by 1051656_._3_._peg_._16.
- ATP + PAN ⇌ ADP + H+ + 4-phosphopantothenate in the cytosol. ATP:pantothenate 4'-phosphotransferase (EC 2.7.1.33), encoded by 1051656_._3_._peg_._2687 or 1051656_._3_._peg_._2687.
- CTP + L-Cysteine + 4-phosphopantothenate → PPi + CMP + 2 H+ + (R)-4'-Phosphopantothenoyl-L-cysteine in the cytosol. (R)-4'-Phosphopantothenate:L-cysteine ligase (EC 6.3.2.5), encoded by 1051656_._3_._peg_._723.
- ATP + N-Pantothenoylcysteine ⇌ ADP + H+ + (R)-4'-Phosphopantothenoyl-L-cysteine in the cytosol. ATP:pantothenate 4'-phosphotransferase (EC 2.7.1.33), encoded by 1051656_._3_._peg_._2687.
- H+ + (R)-4'-Phosphopantothenoyl-L-cysteine → CO2 + Phosphopantetheine in the cytosol. N-[(R)-4'-Phosphopantothenoyl]-L-cysteine carboxy-lyase (EC 4.1.1.36), encoded by 1051656_._3_._peg_._723 and 1051656_._3_._peg_._723.
- ATP + Phosphopantetheine ⇌ PPi + Dephospho-CoA in the cytosol. ATP:pantetheine-4'-phosphate adenylyltransferase (EC 2.7.7.3), encoded by 1051656_._3_._peg_._2563.
- ATP + Dephospho-CoA → ADP + CoA + H+ in the cytosol. ATP:dephospho-CoA 3'-phosphotransferase (EC 2.7.1.24), encoded by 1051656_._3_._peg_._801.
- ATP + Pantetheine ⇌ ADP + H+ + Phosphopantetheine in the cytosol. ATP:pantothenate 4'-phosphotransferase (EC 2.7.1.33, 2.7.1.34), encoded by 1051656_._3_._peg_._2687.
- ATP + L-Cysteine + 4-phosphopantothenate → PPi + AMP + 2 H+ + (R)-4'-Phosphopantothenoyl-L-cysteine in the cytosol. (R)-4'-Phosphopantothenate:L-cysteine ligase (EC 6.3.2.5, 6.3.2.51), encoded by 1051656_._3_._peg_._723.
- NADP + Pantoate ⇌ NADPH + H+ + 2-Dehydropantoate in the cytosol. (R)-Pantoate:NADP+ 2-oxidoreductase (EC 1.1.1.169), encoded by 1051656_._3_._peg_._3000 or 1051656_._3_._peg_._3000.
- H2O + 3-Methyl-2-oxobutanoate + 5-10-Methylenetetrahydrofolate ⇌ Tetrahydrofolate + 2-Dehydropantoate in the cytosol. 5,10-Methylenetetrahydrofolate:3-methyl-2-oxobutanoate hydroxymethyltransferase (EC 2.1.2.11), encoded by 1051656_._3_._peg_._122.

Genes: 1051656_._3_._peg_._723, 1051656_._3_._peg_._801, 1051656_._3_._peg_._2563, 1051656_._3_._peg_._16, 1051656_._3_._peg_._2687, 1051656_._3_._peg_._3000, 1051656_._3_._peg_._122